Biosynthesis of unsaturated fatty acids in an organism or community that the file does not name
Subsystem of target_model_Cluster03_t1pks_t3pks_nrps (kaist-sbml/gem), a genome-scale metabolic model of an organism or community that the file does not name. It holds 5 reactions and 3 genes.

- (6Z,9Z,12Z,15Z,18Z)-3-Oxotetracosapenta-6,9,12,15,18-enoyl-CoA + CoA ⇌ Acetyl-CoA + (4Z,7Z,10Z,13Z,16Z)-Docosapentaenoyl-CoA in the cytoplasm. rxn07743, encoded by SVEN_RS09860.
- (6Z,9Z,12Z,15Z,18Z,21Z)-3-Oxotetracosahexa-6,9,12,15,18,21-enoyl-CoA + CoA ⇌ (4Z,7Z,10Z,13Z,16Z,19Z)-Docosahexaenoyl-CoA + Acetyl-CoA in the cytoplasm. rxn07727, encoded by SVEN_RS09860.
- O2 + 2 H+ + Stearoyl-CoA (n-C18:0CoA) + 2 Ferrocytochrome ⇌ 2 H2O + Octadecenoyl-CoA (n-C18:1CoA) + 2 Ferricytochrome in the cytoplasm. steroyl-CoA,hydrogen-donor:oxygen oxidoreductase, encoded by SVEN_RS14610.
- 2 H2O + gamma-linolenoyl-CoA(4-) + A ⇌ linoleoyl-CoA(4-) + Reduced + O2 in the cytoplasm. Linoleoyl-CoA, hydrogen-donor:oxygen oxidoreductase, encoded by SVEN_RS35940.
- α-linolenoyl-CoA + Reduced + O2 ⇌ (6Z,9Z,12Z,15Z)-octadecatetraenoyl-CoA + 2 H2O + A in the cytoplasm. rxn07723, encoded by SVEN_RS35940.

Genes: SVEN_RS35940, SVEN_RS09860, SVEN_RS14610